Drug metabolism - cytochrome P450 in Gardnerella vaginalis
Subsystem of 2702.190 (emmamglass/Gardnerella_Pangenome), a genome-scale metabolic model of Gardnerella vaginalis. It holds 4 reactions and 2 genes.
The model file names no subsystems; reactions are grouped by the subsystem or pathway that their identifiers have in BiGG, VMH, KEGG or MetaCyc, so a group may be only a fragment of its pathway.
Gene identifiers with a prefix, such as abs:AZOBR_p1130155, appear to be sequence matches in KEGG and can belong to other species.

1. 4-Glutathionyl Cyclophosphamide Hydrolase, EC 2.5.1.18
   Aldophosphamide + GSH ⇌ 4-Glutathionyl cyclophosphamide + H2O  (cytosol)
   Genes: abs:AZOBR_p1130155

2. 2-phenyl-1,3-propanediol monocarbamate:NAD+ oxidoreductase, EC 1.1.1.1
   2-Phenyl-1,3-propanediol monocarbamate + NAD ⇌ 3-Carbamoyl-2-phenylpropionaldehyde + NADH + H+  (cytosol)
   Genes: gvg:HMPREF0421_20841

3. 4-hydroxy-5-phenyltetrahydro-1,3-oxazin-2-one:NAD+ oxidoreductase, EC 1.1.1.1
   4-Hydroxy-5-phenyltetrahydro-1,3-oxazin-2-one + NAD → 5-Phenyl-1,3-oxazinane-2,4-dione + NADH + H+  (cytosol)
   Genes: gvg:HMPREF0421_20841

4. alcophosphamide:NAD+ oxidoreductase, EC 1.1.1.1
   NADH + H+ + Aldophosphamide ⇌ Alcophosphamide + NAD  (cytosol)
   Genes: gvg:HMPREF0421_20841

Genes: abs:AZOBR_p1130155, gvg:HMPREF0421_20841